Arginine and proline metabolism in Blautia hydrogenotrophica
Subsystem of 53443.0 (lanl/friendlyNets), a genome-scale metabolic model of Blautia hydrogenotrophica. It holds 26 reactions and 29 genes.
The model file names no subsystems; reactions are grouped by the subsystem or pathway that their identifiers have in BiGG, VMH, KEGG or MetaCyc, so a group may be only a fragment of its pathway.

reaction | equation | compartment | EC | gene rule | PMID
trans-4-Hydroxy-L-proline 2-epimerase | trans-4-Hydroxy-L-proline <-> cis-4-Hydroxy-D-proline | cytosol | 5.1.1.8 | WP_005948987.1 | -
cis-4-Hydroxy-D-proline:oxygen oxidoreductase (deaminating) | O2 + cis-4-Hydroxy-D-proline -> 1-Pyrroline-4-hydroxy-2-carboxylate + H2O2 + H+ | cytosol | 1.4.3.3 | WP_005946447.1 or WP_005948996.1 | -
N-Methylimidazolidine-2,4-dione amidohydrolase (ATP-hydrolysing) | N-Methylhydantoin + 2 H2O + ATP -> N-Carbamoylsarcosine + ADP + Phosphate + 2 H+ | cytosol | 3.5.2.14 | WP_005949707.1 or WP_005949709.1 | -
D-Proline:oxygen oxidoreductase (deaminating) | D-Proline + O2 -> 1-Pyrroline-2-carboxylate + H2O2 + H+ | cytosol | 1.4.3.3 | WP_005946447.1 or WP_005948996.1 | -
N2-Acetyl-L-ornithine:2-oxoglutarate aminotransferase | 2-Oxoglutarate + N-Acetylornithine <-> 2-Acetamido-5-oxopentanoate + L-Glutamate | cytosol | 2.6.1.11 | WP_005951164.1 | -
ATP:L-glutamate 5-phosphotransferase | L-Glutamate + ATP -> L-Glutamyl 5-phosphate + ADP | cytosol | 2.7.2.11 | WP_005945544.1 or WP_005949430.1 | -
L-glutamate-5-semialdehyde:NADP+ 5-oxidoreductase (phosphorylating) | NADPH + H+ + L-Glutamyl 5-phosphate -> L-Glutamate5-semialdehyde + NADP + Phosphate | cytosol | 1.2.1.41 | WP_005945550.1 | -
L-glutamate 5-semialdehyde dehydratase (spontaneous) | L-Glutamate5-semialdehyde -> H2O + H+ + 1-Pyrroline-5-carboxylate | cytosol | - | - | -
L-Proline:NADP+ 5-oxidoreductase | NADP + L-Proline <-> 1-Pyrroline-5-carboxylate + NADPH + 2 H+ | cytosol | 1.5.1.2 | WP_005947217.1 | -
L-Proline:NAD+ 5-oxidoreductase | NAD + L-Proline <-> NADH + 2 H+ + 1-Pyrroline-5-carboxylate | cytosol | 1.5.1.2 | WP_005947217.1 | -
Acetyl-CoA:L-glutamate N-acetyltransferase | Acetyl-CoA + L-Glutamate -> N-Acetyl-L-glutamate + CoA + H+ | cytosol | 2.3.1.1 | WP_040350859.1 or WP_040350552.1 or WP_005950406.1 or WP_005947420.1 or WP_005949122.1 or WP_040350899.1 | -
N2-Acetyl-L-ornithine:L-glutamate N-acetyltransferase | N-Acetylornithine + L-Glutamate <-> Ornithine + N-Acetyl-L-glutamate | cytosol | 2.3.1.35 | WP_040350859.1 | -
L-ornithine carboxy-lyase (putrescine-forming) | Ornithine + H+ -> Putrescine + CO2 | cytosol | 4.1.1.17 | WP_260785052.1 | -
carboxyspermidine:NADP+ oxidoreductase | NADPH + H+ + Putrescine + L-Aspartate4-semialdehyde -> H2O + NADP + (2S)-2-amino-5-[(3-aminopropyl)amino]pentanoate | cytosol | 1.5.1.-, 1.5.1.43 | - | -
carboxyspermidine carboxy-lyase (spermidine-forming) | (2S)-2-amino-5-[(3-aminopropyl)amino]pentanoate + H+ -> CO2 + Spermidine | cytosol | 4.1.1.-, 4.1.1.96 | - | -
L-ornithine ammonia-lyase (cyclizing; L-proline-forming) | Ornithine -> NH3 + L-Proline | cytosol | 4.3.1.12 | WP_005947021.1 | -
N2-Acetyl-L-ornithine amidohydrolase | H2O + N-Acetylornithine <-> Acetate + Ornithine | cytosol | 3.5.1.14, 3.5.1.16 | WP_040350919.1 or WP_005949542.1 or WP_005947039.1 or WP_005949575.1 | -
N-acetyl-L-citrulline amidohydrolase | N-Acetyl-L-citrulline + H2O <-> Acetate + Citrulline | cytosol | 3.5.1.16 | WP_040350919.1 or WP_005949542.1 or WP_005947039.1 or WP_005949575.1 | -
Carbamoyl-phosphate:L-ornithine carbamoyltransferase | Ornithine + Carbamoylphosphate -> Phosphate + H+ + Citrulline | cytosol | 2.1.3.3 | WP_005946664.1 | -
ATP:N-acetyl-L-glutamate 5-phosphotransferase | ATP + N-Acetyl-L-glutamate <-> n-acetylglutamyl-phosphate + ADP | cytosol | 2.7.2.8 | WP_005951162.1 | -
N-acetyl-L-glutamate-5-semialdehyde:NADP+ 5-oxidoreductase (phosphrylating) | NADPH + H+ + n-acetylglutamyl-phosphate -> NADP + Phosphate + 2-Acetamido-5-oxopentanoate | cytosol | 1.2.1.38 | WP_021844960.1 | -
L-arginine carboxy-lyase (agmatine-forming) | L-Arginine + H+ -> Agmatine + CO2 | cytosol | 4.1.1.19 | WP_260785052.1 | -
Agmatine amidinohydrolase | H2O + Agmatine -> Urea + Putrescine | cytosol | 3.5.3.11 | WP_005949571.1 | -
4-Aminobutyraldehyde:NAD+ oxidoreductase | 4-Aminobutanal + H2O + NADP -> NADPH + 2 H+ + GABA | cytosol | 1.2.1.3 | WP_005949777.1 or WP_005951914.1 | -
4-aminobutanal:NAD+ 1-oxidoreductase | H2O + NAD + 4-Aminobutanal -> NADH + 2 H+ + GABA | cytosol | 1.2.1.-, 1.2.1.19, 1.2.1.3 | WP_005949777.1 or WP_005951914.1 | -
Urea-1-carboxylate amidohydrolase | Allophanate + H2O + 3 H+ -> 2 CO2 + 2 NH3 | cytosol | 3.5.1.54 | WP_005950288.1 | -

Genes: WP_005948987.1, WP_005945544.1, WP_005949430.1, WP_040350859.1, WP_040350552.1, WP_005950406.1, WP_005947420.1, WP_005949122.1, WP_040350899.1, WP_260785052.1, WP_005949707.1, WP_005949709.1, WP_005947021.1, WP_005946447.1, WP_005948996.1, WP_005951164.1, WP_005951162.1, WP_005947217.1, WP_040350919.1, WP_005949542.1, WP_005947039.1, WP_005949575.1, WP_005949571.1, WP_005949777.1, WP_005951914.1, WP_005945550.1, WP_021844960.1, WP_005950288.1, WP_005946664.1